Lysine degradation in Rhizobium johnstonii 3841
Subsystem of Rhizobium leguminosarum bv. viciae 3841 (ModelSEED/ProjectNotebooks), a genome-scale metabolic model of Rhizobium johnstonii 3841. It holds 4 reactions and 5 genes.
The model file names no subsystems; reactions are grouped by the subsystem or pathway that their identifiers have in BiGG, VMH, KEGG or MetaCyc, so a group may be only a fragment of its pathway.

1. 6-Amino-2-oxohexanoate cyclation
   2-Oxo-6-aminocaproate => H+ + H2O + delta1-Piperideine-2-carboxylate  (cytosol)
   Genes: none (spontaneous)

2. L-Lysine carboxy-lyase, EC 4.1.1.18
   H+ + L-Lysine => CO2 + Cadaverine  (cytosol)
   Genes: peg_4292

3. L-Lysine 2,3-aminomutase, EC 5.4.3.2
   L-Lysine <=> L-beta-Lysine  (cytosol)
   Genes: peg_4733

4. Butanoyl-CoA:(acceptor) 2,3-oxidoreductase, EC 1.3.1.44, 1.3.8.1
   Crotonyl-CoA + H+ + NADH => NAD + Butyryl-CoA  (cytosol)
   Genes: peg_6797 or peg_6791 or peg_6870